SRR9219960.asm1 (Gibbons-Lab/2021_microbiome_course_data): Fatty Acid Metabolism
Organism: an organism or community that the file does not name
15 reactions and 4 genes.
The model file names no subsystems; reactions are grouped by the subsystem or pathway that their identifiers have in BiGG, VMH, KEGG or MetaCyc, so a group may be only a fragment of its pathway.

1. Fatty acid  CoA ligase  tetradecenoate, EC 6.2.1.3
   ATP + CoA + Tetradecenoate (n-C14:1) → AMP + Diphosphate + Tetradecenoyl-CoA (n-C14:1CoA)  (cytosol)
   Genes: k141_87_5

2. Malonyl-CoA Decarboxylase cytoplasmic, EC 4.1.1.9
   H+ + Malonyl CoA → Acetyl-CoA + CO2  (cytosol)
   Genes: k141_49_34

3. Fatty acid synthase  n C80   lumped reaction, EC 2.3.1.85
   Acetyl-CoA + 8 H+ + 3 Malonyl CoA + 6 NADPH → 3 CO2 + 4 CoA + 2 H2O + 6 NADP+ + Octanoate (n-C8:0)  (cytosol)
   Genes: k141_126_15

4. Fatty acid synthase  n C100, EC 2.3.1.85
   3 H+ + Malonyl CoA + 2 NADPH + Octanoate (n-C8:0) → CO2 + CoA + Decanoate (n-C10:0) + H2O + 2 NADP+  (cytosol)
   Genes: k141_126_15

5. Fatty acid synthase  n C120, EC 2.3.1.85
   Decanoate (n-C10:0) + 3 H+ + Malonyl CoA + 2 NADPH → CO2 + CoA + Dodecanoate (n-C12:0) + H2O + 2 NADP+  (cytosol)
   Genes: k141_126_15

6. Fatty acid synthase  n C140, EC 2.3.1.85
   Dodecanoate (n-C12:0) + 3 H+ + Malonyl CoA + 2 NADPH → CO2 + CoA + H2O + 2 NADP+ + Tetradecanoate (n-C14:0)  (cytosol)
   Genes: k141_125_46 or k141_126_15

7. Fatty acid oxidation (tetradecanoate)
   ATP + 7 CoA + 6 FAD + 6 H2O + 6 NAD+ + Tetradecanoate (n-C14:0) → 7 Acetyl-CoA + AMP + 6 FADH2 + 6 H+ + 6 NADH + Diphosphate  (cytosol)

8. Fatty acid synthase  n C160, EC 2.3.1.85
   3 H+ + Malonyl CoA + 2 NADPH + Tetradecanoate (n-C14:0) → CO2 + CoA + H2O + Hexadecanoate (n-C16:0) + 2 NADP+  (cytosol)
   Genes: k141_126_15

9. Fatty acid synthase  n C180, EC 2.3.1.85
   3 H+ + Hexadecanoate (n-C16:0) + Malonyl CoA + 2 NADPH → CO2 + CoA + H2O + 2 NADP+ + Octadecanoate (n-C18:0)  (cytosol)
   Genes: k141_126_15

10. Fatty acid oxidation (octadecanoate)
   ATP + 9 CoA + 8 FAD + 8 H2O + 8 NAD+ + Octadecanoate (n-C18:0) → 9 Acetyl-CoA + AMP + 8 FADH2 + 8 H+ + 8 NADH + Diphosphate  (cytosol)

11. Fatty acid synthase  n C181
   4 H+ + Hexadecanoate (n-C16:0) + Malonyl CoA + 3 NADPH + O2 → CO2 + CoA + 3 H2O + 3 NADP+ + Octadecenoate (n-C18:1)  (cytosol)
   Genes: k141_126_15

12. FAO10
   ATP + 9 CoA + 7 FAD + 8 H2O + 8 NAD+ + Octadecenoate (n-C18:1) → 9 Acetyl-CoA + AMP + 7 FADH2 + 8 H+ + 8 NADH + Diphosphate  (cytosol)

13. Fatty acid synthase  n C161
   4 H+ + Malonyl CoA + 3 NADPH + O2 + Tetradecanoate (n-C14:0) → CO2 + CoA + 3 H2O + Hexadecenoate (n-C16:1) + 3 NADP+  (cytosol)
   Genes: k141_126_15

14. FAO11
   ATP + 8 CoA + 6 FAD + 7 H2O + Hexadecenoate (n-C16:1) + 7 NAD+ → 8 Acetyl-CoA + AMP + 6 FADH2 + 7 H+ + 7 NADH + Diphosphate  (cytosol)

15. Long-Chain-Fatty-Acid Coenzyme A Ligase
   ATP + CoA + Dodecanoate (n-C12:0) → AMP + Dodecanoyl-CoA (n-C12:0CoA) + Diphosphate  (cytosol)
   Genes: k141_87_5